flavin biosynthesis I (bacteria and plants) in an organism or community that the file does not name
Subsystem of output_orthofinder_from_sf301 (PaulineGHG/aucomana), a genome-scale metabolic model of an organism or community that the file does not name. It holds 3 reactions and 4 genes.

1. 3,4 dihydroxy-2-butanone-4-phosphate synthase
   D-ribulose 5-phosphate => H+ + formate + 1-deoxy-L-glycero-tetrulose 4-phosphate  (cytosol)
   Genes: c3795

2. GTP cyclohydrolase II
   3 H2O + GTP => 2 H+ + diphosphate + 2,5-diamino-6-(5-phospho-D-ribosylamino)pyrimidin-4(3H)-one + formate  (cytosol)
   Genes: c1746

3. riboflavin synthase, beta chain
   H+ + 2 6,7-dimethyl-8-(1-D-ribityl)lumazine => 5-amino-6-(D-ribitylamino)uracil + riboflavin  (cytosol)
   Genes: (c0525) or (c2056)

Genes: c3795, c1746, c0525, c2056